One subsystem of phaeogem Thalassiosira pseudonana, a genome-scale metabolic model of Thalassiosira pseudonana: 5 reactions and 9 genes.

1. aspartate-semialdehyde dehydrogenase
   L-aspartate 4-semialdehyde + phosphate + NADP+ ⇌ L-aspartyl-4-phosphate + NADPH + H+  (cytosol)
   Genes: THAPSDRAFT_32577

2. bifunctional aspartokinase/homoserine dehydrogenase
   L-aspartate + ATP → L-aspartyl-4-phosphate + ADP  (cytosol)
   Genes: (THAPS_29008) or (THAPSDRAFT_269371) or (THAPSDRAFT_5630) or (THAPSDRAFT_bd1023)

3. meso-2,6-Diaminoheptanedioate carboxy-lyase
   meso-diaminopimelate + H+ → L-lysine + CO2  (cytosol)
   Genes: THAPSDRAFT_20613

4. dihydrodipicolinate synthase
   pyruvate + L-aspartate 4-semialdehyde → (2S,4S)-4-hydroxy-2,3,4,5-tetrahydrodipicolinate + H2O + H+  (cytosol)
   Genes: THAPSDRAFT_1771 and THAPSDRAFT_32140

5. RXN-14014
   (2S,4S)-4-hydroxy-2,3,4,5-tetrahydrodipicolinate + NAD(P)H + H+ → (S)-2,3,4,5-tetrahydrodipicolinate + NAD(P)+ + H2O  (cytosol)
   Genes: THAPSDRAFT_28544

Genes: THAPSDRAFT_32577, THAPS_29008, THAPSDRAFT_269371, THAPSDRAFT_5630, THAPSDRAFT_bd1023, THAPSDRAFT_20613, THAPSDRAFT_1771, THAPSDRAFT_32140, THAPSDRAFT_28544

Subsystem: L-lysine biosynthesis III